One subsystem of HepG2 (SysBioChalmers/EnzymeConstrained_humanModels), a genome-scale metabolic model of an organism or community that the file does not name: 13 reactions.

1. HMR_0612
   CDP-diacylglycerol-LD-PI pool [lysosome] → CDP-diacylglycerol-LD-PI pool [endoplasmic reticulum]

2. HMR 3597
   cholesterol-ester pool [lysosome] → cholesterol-ester pool [endoplasmic reticulum]

3. HMR_4961
   N-acetylglucosamine [lysosome] ⇌ N-acetylglucosamine [endoplasmic reticulum]

4. HMR_5045
   cholesterol [lysosome] ⇌ cholesterol [endoplasmic reticulum]

5. HMR_5248
   TAG-LD pool [lysosome] → TAG-LD pool [endoplasmic reticulum]

6. HMR 5249
   SM pool [lysosome] → SM pool [endoplasmic reticulum]

7. HMR_5250
   PI pool [lysosome] → PI pool [endoplasmic reticulum]

8. HMR_5251
   PC-LD pool [lysosome] → PC-LD pool [endoplasmic reticulum]

9. HMR_5252
   PE-LD pool [lysosome] → PE-LD pool [endoplasmic reticulum]

10. HMR_5253
   PS-LD pool [lysosome] → PS-LD pool [endoplasmic reticulum]

11. HMR_5255
   2-lysolecithin pool [lysosome] → 2-lysolecithin pool [endoplasmic reticulum]

12. HMR 7198
   [protein]-L-serine [lysosome] ⇌ [protein]-L-serine [endoplasmic reticulum]

13. HMR_7284
   [protein]-L-asparagine [lysosome] ⇌ [protein]-L-asparagine [endoplasmic reticulum]

Subsystem: Transport, lysosome to ER